Folate Metabolism in an organism or community that the file does not name
Subsystem of NT5021 (franciscozorrilla/melanie_screen_GEMs), a genome-scale metabolic model of an organism or community that the file does not name. It holds 16 reactions and 12 genes.
The model file names no subsystems; reactions are grouped by the subsystem or pathway that their identifiers have in BiGG, VMH, KEGG or MetaCyc, so a group may be only a fragment of its pathway.

1. Alkaline phosphatase  Dihydroneopterin (AKP1), EC 3.1.3.1
   2-Amino-4-hydroxy-6-(erythro-1,2,3-trihydroxypropyl)dihydropteridine triphosphate + 3 H2O → Dihydroneopterin + 2 H+ + 3 Phosphate  (cytosol)
   Genes: NZ_AP021898_1_831

2. Glycolaldehyde dehydrogenase (GCALDD), EC 1.2.1.21
   Glycolaldehyde + H2O + NAD+ → Glycolate + 2 H+ + NADH  (cytosol)

3. 2-amino-4-hydroxy-6-hydroxymethyldihydropteridine diphosphokinase (HPPK)
   ATP + 2 Amino 4 hydroxy 6 hydroxymethyl 7 8 dihydropteridine → AMP + H+ + 2 Amino 4 hydroxy 6 hydroxymethyl 7 8 dihydropteridine diphosphate C7H8N5O8P2  (cytosol)
   Genes: NZ_AP021898_1_265

4. Dihydropteroate synthase (FOLD3), EC 2.5.1.15
   4-Aminobenzoate + 2 Amino 4 hydroxy 6 hydroxymethyl 7 8 dihydropteridine diphosphate C7H8N5O8P2 → Dihydropteroate + Diphosphate  (cytosol)
   Genes: NZ_AP021898_1_1458

5. Dihydrofolate reductase (DHFOR2)
   7,8-Dihydrofolate + NADP+ ⇌ NADPH + Folate  (cytosol)
   Genes: NZ_AP021898_1_2213

6. Folate reductase (FOLR2), EC 1.5.1.3
   NADPH + Folate → 7,8-Dihydrofolate + NADP+  (cytosol)
   Genes: NZ_AP021898_1_2213

7. Aminomethyltransferase (FOMETRi), EC 2.1.2.10
   5-Formyltetrahydrofolate + H+ → H2O + 5,10-Methenyltetrahydrofolate  (cytosol)
   Genes: NZ_AP021898_1_499

8. Methenyltetrahydrofolate cyclohydrolase (MTHFC), EC 3.5.4.9
   H2O + 5,10-Methenyltetrahydrofolate ⇌ 10-Formyltetrahydrofolate + H+  (cytosol)
   Genes: NZ_AP021898_1_1828 or NZ_AP021898_1_2046

9. Methylenetetrahydrofolate dehydrogenase (NADP) (MTHFD), EC 1.5.1.5
   5,10-Methylenetetrahydrofolate + NADP+ ⇌ 5,10-Methenyltetrahydrofolate + NADPH  (cytosol)
   Genes: NZ_AP021898_1_1828

10. Tetrahydrofolate aminomethyltransferase (THFAT), EC 2.1.2.10
   H2O + 5,10-Methenyltetrahydrofolate → 5-Formyltetrahydrofolate + H+  (cytosol)

11. 5 formethyltetrahydrofolate cyclo ligase (FTHFCL), EC 6.3.3.2
   5-Formyltetrahydrofolate + ATP → ADP + 5,10-Methenyltetrahydrofolate + Phosphate  (cytosol)
   Genes: NZ_AP021898_1_1950

12. 5-Formyltetrahydrofolate (GLUFT), EC 2.1.2.5
   5-Formyltetrahydrofolate + L-Glutamate + H+ → 5,6,7,8-Tetrahydrofolate + N-Formyl-L-glutamate  (cytosol)

13. Formate-tetrahydrofolate ligase (FTHFLi), EC 6.3.4.3
   ATP + Formate + 5,6,7,8-Tetrahydrofolate → 10-Formyltetrahydrofolate + ADP + Phosphate  (cytosol)
   Genes: NZ_AP021898_1_1828 or NZ_AP021898_1_2046

14. Glycine Cleavage System (GLYCL), EC 2.1.2.10
   Glycine + NAD+ + 5,6,7,8-Tetrahydrofolate → CO2 + 5,10-Methylenetetrahydrofolate + NADH + Ammonium  (cytosol)
   Genes: NZ_AP021898_1_499 or NZ_AP021898_1_501 or (NZ_AP021898_1_1872 and NZ_AP021898_1_501) or (NZ_AP021898_1_499 and NZ_AP021898_1_501) or (NZ_AP021898_1_500 and NZ_AP021898_1_501) or (NZ_AP021898_1_499 and NZ_AP021898_1_500 and NZ_AP021898_1_501)

15. 5,10-methylenetetrahydrofolate reductase (NADH) (MTHFR2), EC 1.5.1.20
   2 H+ + 5,10-Methylenetetrahydrofolate + NADH → 5-Methyltetrahydrofolate + NAD+  (cytosol)
   Genes: NZ_AP021898_1_1123

16. 5 10 methylenetetrahydrofolatereductase  NADPH (MTHFR3), EC 1.5.1.20
   2 H+ + 5,10-Methylenetetrahydrofolate + NADPH → 5-Methyltetrahydrofolate + NADP+  (cytosol)
   Genes: NZ_AP021898_1_1123

Genes: NZ_AP021898_1_831, NZ_AP021898_1_2213, NZ_AP021898_1_1458, NZ_AP021898_1_499, NZ_AP021898_1_1950, NZ_AP021898_1_1828, NZ_AP021898_1_2046, NZ_AP021898_1_501, NZ_AP021898_1_1872, NZ_AP021898_1_500, NZ_AP021898_1_265, NZ_AP021898_1_1123